KBase model GCF_000008805.1: Vitamin B6 metabolism
Organism: Neisseria meningitidis MC58
8 reactions and 6 genes.
The model file names no subsystems; reactions are grouped by the subsystem or pathway that their identifiers have in BiGG, VMH, KEGG or MetaCyc, so a group may be only a fragment of its pathway.

1. pyridoxine 5'-phosphate synthase, EC 2.6.99.2
   1-deoxy-D-xylulose5-phosphate + 3-Amino-2-oxopropyl phosphate => 2 H2O + Phosphate + H+ + Pyridoxine phosphate  (cytosol)
   Genes: NMB0448

2. Pyridoxine 5-phosphate:oxygen oxidoreductase (deaminating), EC 1.4.3.5
   O2 + Pyridoxine phosphate => Pyridoxal phosphate + H2O2  (cytosol)
   Genes: NMB1360

3. D-erythrose 4-phosphate:NAD+ oxidoreductase, EC 1.2.1.72
   H2O + NAD + D-Erythrose4-phosphate => NADH + 2 H+ + 4-Phosphoerythronate  (cytosol)
   Genes: NMB2159

4. Pyridoxamine-5'-phosphate:oxygen oxidoreductase (deaminating), EC 1.4.3.5
   H2O + O2 + Pyridoxamine phosphate => NH3 + Pyridoxal phosphate + H2O2  (cytosol)
   Genes: NMB1360

5. NAD-dependent threonine 4-phosphate dehydrogenase, EC 1.1.1.262
   NAD + 4-(Phosphonooxy)-threonine <=> NADH + H+ + 2-Amino-3-oxo-4-phosphonooxybutyrate  (cytosol)
   Genes: NMB0195

6. O-Phospho-4-hydroxy-L-threonine phospho-lyase (adding water), EC 4.2.3.1
   H2O + 4-(Phosphonooxy)-threonine => Phosphate + 4-Hydroxy-L-threonine  (cytosol)
   Genes: NMB1046

7. O-Phospho-4-hydroxy-L-threonine:2-oxoglutarate aminotransferase, EC 2.6.1.52
   2-Oxoglutarate + 4-(Phosphonooxy)-threonine <=> L-Glutamate + 2-Oxo-3-hydroxy-4-phosphobutanoate  (cytosol)
   Genes: NMB1640

8. Pyridoxal 5-phosphate synthase
   L-Glutamine + Glyceraldehyde3-phosphate + D-Ribulose5-phosphate => 3 H2O + Phosphate + Pyridoxal phosphate + L-Glutamate + H+  (cytosol)